Phenylpropanoid biosynthesis in Salmonella enterica subsp enterica serovar Agona str 73 H 09
Subsystem of AGORA2 Salmonella enterica subsp enterica serovar Agona str 73 H 09, a genome-scale metabolic model of Salmonella enterica subsp enterica serovar Agona str 73 H 09, version 2.01. It holds 4 reactions and 2 genes.

- Coniferaldehyde + H2O + NADP+ <=> Ferulate + 2 H+ + NADPH in the cytosol. Coniferyl aldehyde:NADP oxidoreductase, encoded by SA73_RS17765 or WP_000173208.1.
- Coniferaldehyde + H2O + NAD+ <=> Ferulate + 2 H+ + NADH in the cytosol. Coniferyl aldehyde:NAD oxidoreductase, encoded by SA73_RS17765 or WP_000173208.1.
- H2O + NADP+ + Sinapaldehyde <=> 2 H+ + NADPH + Sinapate in the cytosol. sinapoyl aldehyde:NADP oxidoreductase, encoded by SA73_RS17765 or WP_000173208.1.
- H2O + NAD+ + Sinapaldehyde <=> 2 H+ + NADH + Sinapate in the cytosol. sinapoyl aldehyde:NAD oxidoreductase, encoded by WP_000173208.1 or SA73_RS17765.

Genes: SA73_RS17765, WP_000173208.1